One subsystem of AGORA2 Escherichia coli P0298942 14, a genome-scale metabolic model of Escherichia coli P0298942 14, version 2.01: 1147 reactions (part 2 of 5).

214. beta-glucuronidase reaction product export Desmethylalfentanil (AM14), periplasmatic
   Desmethylalfentanil (AM14) [cytosol] → Desmethylalfentanil (AM14) [periplasm]

215. Desmethylalfentanil (AM14) diffusion extracellular to periplasm
   Desmethylalfentanil (AM14) [extracellular space] ⇌ Desmethylalfentanil (AM14) [periplasm]

216. beta-glucuronidase reaction product export AM1c (cyclosporine), periplasmatic
   AM1c (cyclosporine) [cytosol] → AM1c (cyclosporine) [periplasm]

217. AM1c (cyclosporine) diffusion extracellular to periplasm
   AM1c (cyclosporine) [extracellular space] ⇌ AM1c (cyclosporine) [periplasm]

218. AM1c-glucuronide (cyclosporine) diffusion extracellular to periplasm
   AM1c-glucuronide (cyclosporine) [extracellular space] ⇌ AM1c-glucuronide (cyclosporine) [periplasm]

219. Glucuronate transport in via proton symport AM1c-glucuronide (cyclosporine), periplasmatic
   AM1c-glucuronide (cyclosporine) [periplasm] + H+ [periplasm] → AM1c-glucuronide (cyclosporine) [cytosol] + H+ [cytosol]

220. N-(4-Hydroxyphenyl)Propanamide Glucuronide (AM5 Glucuronide) diffusion extracellular to periplasm
   N-(4-Hydroxyphenyl)Propanamide Glucuronide (AM5 Glucuronide) [extracellular space] ⇌ N-(4-Hydroxyphenyl)Propanamide Glucuronide (AM5 Glucuronide) [periplasm]

221. Glucuronate transport in via proton symport N-(4-Hydroxyphenyl)Propanamide Glucuronide (AM5 Glucuronide), periplasmatic
   N-(4-Hydroxyphenyl)Propanamide Glucuronide (AM5 Glucuronide) [periplasm] + H+ [periplasm] → N-(4-Hydroxyphenyl)Propanamide Glucuronide (AM5 Glucuronide) [cytosol] + H+ [cytosol]

222. beta-glucuronidase reaction product export N-(4-Hydroxyphenyl)Propanamide (AM5), periplasmatic
   N-(4-Hydroxyphenyl)Propanamide (AM5) [cytosol] → N-(4-Hydroxyphenyl)Propanamide (AM5) [periplasm]

223. N-(4-Hydroxyphenyl)Propanamide (AM5) diffusion extracellular to periplasm
   N-(4-Hydroxyphenyl)Propanamide (AM5) [extracellular space] ⇌ N-(4-Hydroxyphenyl)Propanamide (AM5) [periplasm]

224. Desmethylnoralfentanil Glucuronide (AM6 Glucuronide) diffusion extracellular to periplasm
   Desmethylnoralfentanil Glucuronide (AM6 Glucuronide) [extracellular space] ⇌ Desmethylnoralfentanil Glucuronide (AM6 Glucuronide) [periplasm]

225. Glucuronate transport in via proton symport Desmethylnoralfentanil Glucuronide (AM6 Glucuronide), periplasmatic
   Desmethylnoralfentanil Glucuronide (AM6 Glucuronide) [periplasm] + H+ [periplasm] → Desmethylnoralfentanil Glucuronide (AM6 Glucuronide) [cytosol] + H+ [cytosol]

226. beta-glucuronidase reaction product export Desmethylnoralfentanil (AM6), periplasmatic
   Desmethylnoralfentanil (AM6) [cytosol] → Desmethylnoralfentanil (AM6) [periplasm]

227. Desmethylnoralfentanil (AM6) diffusion extracellular to periplasm
   Desmethylnoralfentanil (AM6) [extracellular space] ⇌ Desmethylnoralfentanil (AM6) [periplasm]

228. Carboxylamiodarone Glucuronide (M19) diffusion extracellular to periplasm
   Carboxylamiodarone Glucuronide (M19) [extracellular space] ⇌ Carboxylamiodarone Glucuronide (M19) [periplasm]

229. Glucuronate transport in via proton symport Carboxylamiodarone Glucuronide (M19), periplasmatic
   Carboxylamiodarone Glucuronide (M19) [periplasm] + H+ [periplasm] → Carboxylamiodarone Glucuronide (M19) [cytosol] + H+ [cytosol]

230. beta-glucuronidase reaction product export Carboxylamiodarone (M12), periplasmatic
   Carboxylamiodarone (M12) [cytosol] → Carboxylamiodarone (M12) [periplasm]

231. Carboxylamiodarone (M12) diffusion extracellular to periplasm
   Carboxylamiodarone (M12) [extracellular space] ⇌ Carboxylamiodarone (M12) [periplasm]

232. Amiodarone Glucuronide (M16) diffusion extracellular to periplasm
   Amiodarone Glucuronide (M16) [extracellular space] ⇌ Amiodarone Glucuronide (M16) [periplasm]

233. Glucuronate transport in via proton symport Amiodarone Glucuronide (M16), periplasmatic
   Amiodarone Glucuronide (M16) [periplasm] + H+ [periplasm] → Amiodarone Glucuronide (M16) [cytosol] + H+ [cytosol]

234. beta-glucuronidase reaction product export Amiodarone, periplasmatic
   Amiodarone [cytosol] → Amiodarone [periplasm]

235. Amiodarone diffusion extracellular to periplasm
   Amiodarone [extracellular space] ⇌ Amiodarone [periplasm]

236. Amantadine M6 Glucuronide diffusion extracellular to periplasm
   Amantadine M6 Glucuronide [extracellular space] ⇌ Amantadine M6 Glucuronide [periplasm]

237. Glucuronate transport in via proton symport Amantadine M6 Glucuronide, periplasmatic
   Amantadine M6 Glucuronide [periplasm] + H+ [periplasm] → Amantadine M6 Glucuronide [cytosol] + H+ [cytosol]

238. beta-glucuronidase reaction product export Oxidation Product Of M3 M6, periplasmatic
   Oxidation Product Of M3 M6 [cytosol] → Oxidation Product Of M3 M6 [periplasm]

239. Oxidation Product Of M3 M6 diffusion extracellular to periplasm
   Oxidation Product Of M3 M6 [extracellular space] ⇌ Oxidation Product Of M3 M6 [periplasm]

240. 4-Aminobenzoylglycine Glucuronide diffusion extracellular to periplasm
   4-Aminobenzoylglycine Glucuronide [extracellular space] ⇌ 4-Aminobenzoylglycine Glucuronide [periplasm]

241. Glucuronate transport in via proton symport 4-Aminobenzoylglycine Glucuronide, periplasmatic
   4-Aminobenzoylglycine Glucuronide [periplasm] + H+ [periplasm] → 4-Aminobenzoylglycine Glucuronide [cytosol] + H+ [cytosol]

242. beta-glucuronidase reaction product export 4-Aminobenzoylglycine, periplasmatic
   4-Aminobenzoylglycine [cytosol] → 4-Aminobenzoylglycine [periplasm]

243. 4-Aminobenzoylglycine diffusion extracellular to periplasm
   4-Aminobenzoylglycine [extracellular space] ⇌ 4-Aminobenzoylglycine [periplasm]

244. 7-Amino Nitrozepam diffusion extracellular to periplasm
   7-Amino Nitrozepam [extracellular space] ⇌ 7-Amino Nitrozepam [periplasm]

245. L-arabinose diffusion extracellular to periplasm
   L-arabinose [extracellular space] ⇌ L-arabinose [periplasm]

246. L-arabinose transport via ABC system, periplasmatic, EC 3.6.3.17
   L-arabinose [periplasm] + ATP [cytosol] + H2O [cytosol] → ADP [cytosol] + L-arabinose [cytosol] + H+ [cytosol] + phosphate [cytosol]

247. Arbutin diffusion extracellular to periplasm
   Arbutin [extracellular space] ⇌ Arbutin [periplasm]

248. arbutin transport via PEP:Pyr PTS, periplasmatic
   Arbutin [periplasm] + Phosphoenolpyruvate [cytosol] → Arbutin 6-phosphate [cytosol] + Pyruvate [cytosol]

249. L-arginine diffusion extracellular to periplasm
   L-arginine [extracellular space] ⇌ L-arginine [periplasm]

250. Y+Lat2 Utilized Transport, periplasmatic
   L-arginine [periplasm] + Ornithine [cytosol] ⇌ L-arginine [cytosol] + Ornithine [periplasm]

251. ornithine transport via ABC system, periplasmatic, EC 3.6.3.21
   ATP [cytosol] + H2O [cytosol] + Ornithine [periplasm] → ADP [cytosol] + H+ [cytosol] + Ornithine [cytosol] + phosphate [cytosol]

252. putrescine/ornithine antiporter, periplasmatic
   Ornithine [cytosol] + Putrescine [periplasm] ⇌ Ornithine [periplasm] + Putrescine [cytosol]

253. Ornithine diffusion extracellular to periplasm
   Ornithine [extracellular space] ⇌ Ornithine [periplasm]

254. putrescine excretion (cytosol to extracellular), periplasmatic
   Putrescine [cytosol] → Putrescine [periplasm]

255. Putrescine-ABC transport, periplasmatic, EC 3.6.3.31
   ATP [cytosol] + H2O [cytosol] + Putrescine [periplasm] → ADP [cytosol] + H+ [cytosol] + phosphate [cytosol] + Putrescine [cytosol]

256. putrescine transport in via proton symport, periplasmatic
   H+ [periplasm] + Putrescine [periplasm] → H+ [cytosol] + Putrescine [cytosol]

257. Putrescine diffusion extracellular to periplasm
   Putrescine [extracellular space] ⇌ Putrescine [periplasm]

258. L-asparagine diffusion extracellular to periplasm
   L-asparagine [extracellular space] ⇌ L-asparagine [periplasm]

259. L-asparagine reversible transport via proton symport, periplasmatic
   L-asparagine [periplasm] + H+ [periplasm] ⇌ L-asparagine [cytosol] + H+ [cytosol]

260. arsenite diffusion extracellular to periplasm
   arsenite [extracellular space] ⇌ arsenite [periplasm]

261. arsenite transport via diffusion, periplasmatic
   arsenite [periplasm] ⇌ arsenite [cytosol]

262. arsenate diffusion extracellular to periplasm
   arsenate [extracellular space] ⇌ arsenate [periplasm]

263. Arsenate transport via permease, periplasmatic
   arsenate [periplasm] ⇌ arsenate [cytosol]

264. L-aspartate diffusion extracellular to periplasm
   L-aspartate [extracellular space] ⇌ L-aspartate [periplasm]

265. L-aspartate transport via ABC system, periplasmatic, EC 3.6.3.21
   L-aspartate [periplasm] + ATP [cytosol] + H2O [cytosol] → ADP [cytosol] + L-aspartate [cytosol] + H+ [cytosol] + phosphate [cytosol]

266. Aspartate transport via proton symport (2 H) irreversible, periplasmatic
   L-aspartate [periplasm] + 2 H+ [periplasm] → L-aspartate [cytosol] + 2 H+ [cytosol]

267. L-asparate transport via proton symport (3 H), periplasmatic
   L-aspartate [periplasm] + 3 H+ [periplasm] → L-aspartate [cytosol] + 3 H+ [cytosol]

268. beta-glucuronidase reaction product export atorvastatin-acid, periplasmatic
   atorvastatin-acid [cytosol] → atorvastatin-acid [periplasm]

269. atorvastatin-acid diffusion extracellular to periplasm
   atorvastatin-acid [extracellular space] ⇌ atorvastatin-acid [periplasm]

270. atorvastatin-acyl-glucuronide / G2 diffusion extracellular to periplasm
   atorvastatin-acyl-glucuronide / G2 [extracellular space] ⇌ atorvastatin-acyl-glucuronide / G2 [periplasm]

271. Glucuronate transport in via proton symport atorvastatin-acyl-glucuronide / G2, periplasmatic
   atorvastatin-acyl-glucuronide / G2 [periplasm] + H+ [periplasm] → atorvastatin-acyl-glucuronide / G2 [cytosol] + H+ [cytosol]

272. atorvastatin-ether-glucuronide -G1 diffusion extracellular to periplasm
   atorvastatin-ether-glucuronide -G1 [extracellular space] ⇌ atorvastatin-ether-glucuronide -G1 [periplasm]

273. Glucuronate transport in via proton symport atorvastatin-ether-glucuronide -G1, periplasmatic
   atorvastatin-ether-glucuronide -G1 [periplasm] + H+ [periplasm] → atorvastatin-ether-glucuronide -G1 [cytosol] + H+ [cytosol]

274. atorvastatin-lactone-ether-glucuronide / G3 diffusion extracellular to periplasm
   atorvastatin-lactone-ether-glucuronide / G3 [extracellular space] ⇌ atorvastatin-lactone-ether-glucuronide / G3 [periplasm]

275. Glucuronate transport in via proton symport atorvastatin-lactone-ether-glucuronide / G3, periplasmatic
   atorvastatin-lactone-ether-glucuronide / G3 [periplasm] + H+ [periplasm] → atorvastatin-lactone-ether-glucuronide / G3 [cytosol] + H+ [cytosol]

276. beta-glucuronidase reaction product export atorvastatin-lactone, periplasmatic
   atorvastatin-lactone [cytosol] → atorvastatin-lactone [periplasm]

277. atorvastatin-lactone diffusion extracellular to periplasm
   atorvastatin-lactone [extracellular space] ⇌ atorvastatin-lactone [periplasm]

278. Bis-(P-Hydroxy-Phenyl)-Pyridyl-2-Methane Glucuronide diffusion extracellular to periplasm
   Bis-(P-Hydroxy-Phenyl)-Pyridyl-2-Methane Glucuronide [extracellular space] ⇌ Bis-(P-Hydroxy-Phenyl)-Pyridyl-2-Methane Glucuronide [periplasm]

279. Glucuronate transport in via proton symport Bis-(P-Hydroxy-Phenyl)-Pyridyl-2-Methane Glucuronide, periplasmatic
   Bis-(P-Hydroxy-Phenyl)-Pyridyl-2-Methane Glucuronide [periplasm] + H+ [periplasm] → Bis-(P-Hydroxy-Phenyl)-Pyridyl-2-Methane Glucuronide [cytosol] + H+ [cytosol]

280. beta-glucuronidase reaction product export (Bis-(P-Hydroxyphenyl)-Pyridyl-2-Methane, periplasmatic
   (Bis-(P-Hydroxyphenyl)-Pyridyl-2-Methane [cytosol] → (Bis-(P-Hydroxyphenyl)-Pyridyl-2-Methane [periplasm]

281. (Bis-(P-Hydroxyphenyl)-Pyridyl-2-Methane diffusion extracellular to periplasm
   (Bis-(P-Hydroxyphenyl)-Pyridyl-2-Methane [extracellular space] ⇌ (Bis-(P-Hydroxyphenyl)-Pyridyl-2-Methane [periplasm]

282. beta-glucuronidase reaction product export BILR 355, periplasmatic
   BILR 355 [cytosol] → BILR 355 [periplasm]

283. BILR 355 diffusion extracellular to periplasm
   BILR 355 [extracellular space] ⇌ BILR 355 [periplasm]

284. BILR M10 diffusion extracellular to periplasm
   BILR M10 [extracellular space] ⇌ BILR M10 [periplasm]

285. Glucuronate transport in via proton symport BILR M10, periplasmatic
   BILR M10 [periplasm] + H+ [periplasm] → BILR M10 [cytosol] + H+ [cytosol]

286. BILR M12 diffusion extracellular to periplasm
   BILR M12 [extracellular space] ⇌ BILR M12 [periplasm]

287. Glucuronate transport in via proton symport BILR M12, periplasmatic
   BILR M12 [periplasm] + H+ [periplasm] → BILR M12 [cytosol] + H+ [cytosol]

288. beta-glucuronidase reaction product export BILR M14, periplasmatic
   BILR M14 [cytosol] → BILR M14 [periplasm]

289. BILR M14 diffusion extracellular to periplasm
   BILR M14 [extracellular space] ⇌ BILR M14 [periplasm]

290. BILR M15 diffusion extracellular to periplasm
   BILR M15 [extracellular space] ⇌ BILR M15 [periplasm]

291. Glucuronate transport in via proton symport BILR M15, periplasmatic
   BILR M15 [periplasm] + H+ [periplasm] → BILR M15 [cytosol] + H+ [cytosol]

292. BILR M16 diffusion extracellular to periplasm
   BILR M16 [extracellular space] ⇌ BILR M16 [periplasm]

293. Glucuronate transport in via proton symport BILR M16, periplasmatic
   BILR M16 [periplasm] + H+ [periplasm] → BILR M16 [cytosol] + H+ [cytosol]

294. beta-glucuronidase reaction product export BILR M7, periplasmatic
   BILR M7 [cytosol] → BILR M7 [periplasm]

295. BILR M7 diffusion extracellular to periplasm
   BILR M7 [extracellular space] ⇌ BILR M7 [periplasm]

296. Bosentan Glucuronide diffusion extracellular to periplasm
   Bosentan Glucuronide [extracellular space] ⇌ Bosentan Glucuronide [periplasm]

297. Glucuronate transport in via proton symport Bosentan Glucuronide, periplasmatic
   Bosentan Glucuronide [periplasm] + H+ [periplasm] → Bosentan Glucuronide [cytosol] + H+ [cytosol]

298. beta-glucuronidase reaction product export Bosentan, periplasmatic
   Bosentan [cytosol] → Bosentan [periplasm]

299. Bosentan diffusion extracellular to periplasm
   Bosentan [extracellular space] ⇌ Bosentan [periplasm]

300. Biotin diffusion extracellular to periplasm
   Biotin [extracellular space] ⇌ Biotin [periplasm]

301. Biotin uptake via permease (reversible), periplasmatic
   Biotin [periplasm] ⇌ Biotin [cytosol]

302. butanesulfonate diffusion extracellular to periplasm
   butanesulfonate [extracellular space] ⇌ butanesulfonate [periplasm]

303. butanesulfonate transport via ABC system, periplasmatic
   ATP [cytosol] + butanesulfonate [periplasm] + H2O [cytosol] → ADP [cytosol] + butanesulfonate [cytosol] + H+ [cytosol] + phosphate [cytosol]

304. butyrate diffusion extracellular to periplasm
   Butyrate [extracellular space] ⇌ Butyrate [periplasm]

305. Butyrate Transport via Proton Symport, Reversible, periplasmatic
   Butyrate [periplasm] + H+ [periplasm] ⇌ Butyrate [cytosol] + H+ [cytosol]

306. Benzamide transport via proton symport, periplasm
   Benzamide [periplasm] + H+ [periplasm] ⇌ Benzamide [cytosol] + H+ [cytosol]

307. Benzoic Acid Glucuronide diffusion extracellular to periplasm
   Benzoic Acid Glucuronide [extracellular space] ⇌ Benzoic Acid Glucuronide [periplasm]

308. Glucuronate transport in via proton symport Benzoic Acid Glucuronide, periplasmatic
   Benzoic Acid Glucuronide [periplasm] + H+ [periplasm] → Benzoic Acid Glucuronide [cytosol] + H+ [cytosol]

309. beta-glucuronidase reaction product export Benzoate, periplasmatic
   benzoate [cytosol] → benzoate [periplasm]

310. benzoate diffusion extracellular to periplasm
   benzoate [extracellular space] ⇌ benzoate [periplasm]

311. chenodeoxycholate diffusion extracellular to periplasm
   chenodeoxycholate [extracellular space] ⇌ chenodeoxycholate [periplasm]

312. Bile acid transport, chenodeoxycholate, periplasmatic
   chenodeoxycholate [periplasm] + H+ [periplasm] ⇌ chenodeoxycholate [cytosol] + H+ [cytosol]

313. calcium(2+) diffusion extracellular to periplasm, EC 3.6.3.8
   calcium(2+) [extracellular space] ⇌ calcium(2+) [periplasm]

314. Calcium transport via proton antiport, irreversible, periplasmatic
   calcium(2+) [periplasm] + H+ [cytosol] → calcium(2+) [cytosol] + H+ [periplasm]

315. S-carboxy ibuprofen glucuronide diffusion extracellular to periplasm
   S-carboxy ibuprofen glucuronide [extracellular space] ⇌ S-carboxy ibuprofen glucuronide [periplasm]

316. Glucuronate transport in via proton symport (in),S-carboxy ibuprofen glucuronide, periplasmatic
   S-carboxy ibuprofen glucuronide [periplasm] + H+ [periplasm] → S-carboxy ibuprofen glucuronide [cytosol] + H+ [cytosol]

317. beta-glucuronidase reaction product export,S-carboxy ibuprofen, periplasmatic
   S-carboxy ibuprofen [cytosol] → S-carboxy ibuprofen [periplasm]

318. S-carboxy ibuprofen diffusion extracellular to periplasm
   S-carboxy ibuprofen [extracellular space] ⇌ S-carboxy ibuprofen [periplasm]

319. Cob(I)alamin diffusion extracellular to periplasm
   Cob(I)alamin [extracellular space] ⇌ Cob(I)alamin [periplasm]

320. Cob(1)alamin transport via ABC system, periplasmatic, EC 3.6.3.33
   ATP [cytosol] + Cob(I)alamin [periplasm] + H2O [cytosol] → ADP [cytosol] + Cob(I)alamin [cytosol] + H+ [cytosol] + phosphate [cytosol]

321. Cobalamin secretion, periplasmatic
   Cob(I)alamin [cytosol] → Cob(I)alamin [periplasm]

322. Cob(II)alamin diffusion extracellular to periplasm
   Cob(II)alamin [extracellular space] ⇌ Cob(II)alamin [periplasm]

323. Cob(II)alamin transport via ABC system, periplasmatic
   ATP [cytosol] + Cob(II)alamin [periplasm] + H2O [cytosol] → ADP [cytosol] + Cob(II)alamin [cytosol] + H+ [cytosol] + phosphate [cytosol]

324. Carbamazepine Glucuronide diffusion extracellular to periplasm
   Carbamazepine Glucuronide [extracellular space] ⇌ Carbamazepine Glucuronide [periplasm]

325. Glucuronate transport in via proton symport Carbamazepine Glucuronide, periplasmatic
   Carbamazepine Glucuronide [periplasm] + H+ [periplasm] → Carbamazepine Glucuronide [cytosol] + H+ [cytosol]

326. beta-glucuronidase reaction product export Carbamazepine, periplasmatic
   Carbamazepine [cytosol] → Carbamazepine [periplasm]

327. Carbamazepine diffusion extracellular to periplasm
   Carbamazepine [extracellular space] ⇌ Carbamazepine [periplasm]

328. cadmium transport out via ABC system, periplasmatic
   ATP [cytosol] + Cadmium [cytosol] + H2O [cytosol] → ADP [cytosol] + Cadmium [periplasm] + H+ [cytosol] + phosphate [cytosol]

329. Cadmium diffusion extracellular to periplasm
   Cadmium [extracellular space] ⇌ Cadmium [periplasm]

330. CD6168 Glucuronide diffusion extracellular to periplasm
   CD6168 Glucuronide [extracellular space] ⇌ CD6168 Glucuronide [periplasm]

331. Glucuronate transport in via proton symport CD6168 Glucuronide, periplasmatic
   CD6168 Glucuronide [periplasm] + H+ [periplasm] → CD6168 Glucuronide [cytosol] + H+ [cytosol]

332. beta-glucuronidase reaction product export CD6168, periplasmatic
   CD6168 [cytosol] → CD6168 [periplasm]

333. CD6168 diffusion extracellular to periplasm
   CD6168 [extracellular space] ⇌ CD6168 [periplasm]

334. L-cysteinylglycine diffusion extracellular to periplasm
   L-cysteinylglycine [extracellular space] ⇌ L-cysteinylglycine [periplasm]

335. L-cysteinylglycine transport via ABC system, periplasmatic
   ATP [cytosol] + L-cysteinylglycine [periplasm] + H2O [cytosol] → ADP [cytosol] + L-cysteinylglycine [cytosol] + H+ [cytosol] + phosphate [cytosol]

336. Chloramphenicol 3-Glucuronide diffusion extracellular to periplasm
   Chloramphenicol 3-Glucuronide [extracellular space] ⇌ Chloramphenicol 3-Glucuronide [periplasm]

337. Glucuronate transport in via proton symport Chloramphenicol 3-Glucuronide, periplasmatic
   Chloramphenicol 3-Glucuronide [periplasm] + H+ [periplasm] → Chloramphenicol 3-Glucuronide [cytosol] + H+ [cytosol]

338. beta-glucuronidase reaction product export Chloramphenicol, periplasmatic
   Chloramphenicol [cytosol] → Chloramphenicol [periplasm]

339. Chloramphenicol diffusion extracellular to periplasm
   Chloramphenicol [extracellular space] ⇌ Chloramphenicol [periplasm]

340. Cholate diffusion extracellular to periplasm
   Cholate [extracellular space] ⇌ Cholate [periplasm]

341. Bile acid transport, cholate, periplasmatic
   Cholate [periplasm] + H+ [periplasm] ⇌ Cholate [cytosol] + H+ [cytosol]

342. Choline diffusion extracellular to periplasm
   Choline [extracellular space] ⇌ Choline [periplasm]

343. choline transport via proton symport, reversible, periplasmatic
   Choline [periplasm] + H+ [periplasm] ⇌ Choline [cytosol] + H+ [cytosol]

344. Citrate diffusion extracellular to periplasm
   Citrate [extracellular space] ⇌ Citrate [periplasm]

345. Citrate transport via succinate antiport, periplasmatic
   Citrate [periplasm] + Succinate [cytosol] ⇌ Citrate [cytosol] + Succinate [periplasm]

346. succinate transport via proton symport (2 H), periplasmatic
   2 H+ [periplasm] + Succinate [periplasm] → 2 H+ [cytosol] + Succinate [cytosol]

347. Succinate transport via diffusion, periplasmatic
   Succinate [cytosol] ⇌ Succinate [periplasm]

348. Succintate transport via proton symport (3 H), periplasmatic
   3 H+ [periplasm] + Succinate [periplasm] → 3 H+ [cytosol] + Succinate [cytosol]

349. Succinate diffusion extracellular to periplasm
   Succinate [extracellular space] ⇌ Succinate [periplasm]

350. Carboxycelecoxib Glucuronide diffusion extracellular to periplasm
   Carboxycelecoxib Glucuronide [extracellular space] ⇌ Carboxycelecoxib Glucuronide [periplasm]

351. Glucuronate transport in via proton symport Carboxycelecoxib Glucuronide, periplasmatic
   Carboxycelecoxib Glucuronide [periplasm] + H+ [periplasm] → Carboxycelecoxib Glucuronide [cytosol] + H+ [cytosol]

352. beta-glucuronidase reaction product export Carboxycelecoxib, periplasmatic
   Carboxycelecoxib [cytosol] → Carboxycelecoxib [periplasm]

353. Carboxycelecoxib diffusion extracellular to periplasm
   Carboxycelecoxib [extracellular space] ⇌ Carboxycelecoxib [periplasm]

354. Celecoxib Glucuronide diffusion extracellular to periplasm
   Celecoxib Glucuronide [extracellular space] ⇌ Celecoxib Glucuronide [periplasm]

355. Glucuronate transport in via proton symport Celecoxib Glucuronide, periplasmatic
   Celecoxib Glucuronide [periplasm] + H+ [periplasm] → Celecoxib Glucuronide [cytosol] + H+ [cytosol]

356. beta-glucuronidase reaction product export Celecoxib, periplasmatic
   Celecoxib [cytosol] → Celecoxib [periplasm]

357. Celecoxib diffusion extracellular to periplasm
   Celecoxib [extracellular space] ⇌ Celecoxib [periplasm]

358. beta-glucuronidase reaction product export Clopidogrel Carboxylic Acid, periplasmatic
   Clopidogrel Carboxylic Acid [cytosol] → Clopidogrel Carboxylic Acid [periplasm]

359. Clopidogrel Carboxylic Acid diffusion extracellular to periplasm
   Clopidogrel Carboxylic Acid [extracellular space] ⇌ Clopidogrel Carboxylic Acid [periplasm]

360. Clopidogrel Acyl-Beta-D-Glucuronide diffusion extracellular to periplasm
   Clopidogrel Acyl-Beta-D-Glucuronide [extracellular space] ⇌ Clopidogrel Acyl-Beta-D-Glucuronide [periplasm]

361. Glucuronate transport in via proton symport Clopidogrel Acyl-Beta-D-Glucuronide, periplasmatic
   Clopidogrel Acyl-Beta-D-Glucuronide [periplasm] + H+ [periplasm] → Clopidogrel Acyl-Beta-D-Glucuronide [cytosol] + H+ [cytosol]

362. Chloride diffusion extracellular to periplasm
   Chloride [extracellular space] ⇌ Chloride [periplasm]

363. Major Facilitator(MFS) TCDB:2.A.1.14.6, periplasmatic
   Chloride [periplasm] ⇌ Chloride [cytosol]

364. carbon dioxide diffusion extracellular to periplasm
   CO2 [extracellular space] ⇌ CO2 [periplasm]

365. CO2 Transporter via Diffusion, periplasmatic
   CO2 [periplasm] ⇌ CO2 [cytosol]

366. Co2+ diffusion extracellular to periplasm
   Co2+ [extracellular space] ⇌ Co2+ [periplasm]

367. cobalt transport in/out via permease (no H+), periplasmatic
   Co2+ [cytosol] ⇌ Co2+ [periplasm]

368. L-Carnitine diffusion extracellular to periplasm
   L-Carnitine [extracellular space] ⇌ L-Carnitine [periplasm]

369. Carnitine/butyrobetaine antiporter, periplasmatic
   L-Carnitine [periplasm] + gamma-butyrobetaine [cytosol] ⇌ L-Carnitine [cytosol] + gamma-butyrobetaine [periplasm]

370. gamma-butyrobetaine diffusion extracellular to periplasm
   gamma-butyrobetaine [extracellular space] ⇌ gamma-butyrobetaine [periplasm]

371. beta-glucuronidase reaction product export cerivastatin-M1, periplasmatic
   cerivastatin-M1 [cytosol] → cerivastatin-M1 [periplasm]

372. cerivastatin-M1 diffusion extracellular to periplasm
   cerivastatin-M1 [extracellular space] ⇌ cerivastatin-M1 [periplasm]

373. beta-glucuronidase reaction product export cerivastatin-M23, periplasmatic
   cerivastatin-M23 [cytosol] → cerivastatin-M23 [periplasm]

374. cerivastatin-M23 diffusion extracellular to periplasm
   cerivastatin-M23 [extracellular space] ⇌ cerivastatin-M23 [periplasm]

375. cytosine diffusion extracellular to periplasm
   cytosine [extracellular space] ⇌ cytosine [periplasm]

376. cytosine transport in via proton symport, periplasmatic
   cytosine [periplasm] + H+ [periplasm] → cytosine [cytosol] + H+ [cytosol]

377. crotonobetaine diffusion extracellular to periplasm
   crotonobetaine [extracellular space] ⇌ crotonobetaine [periplasm]

378. Crotonobetaine transport, periplasmatic
   crotonobetaine [cytosol] → crotonobetaine [periplasm]

379. Cu2+ diffusion extracellular to periplasm
   Cu2+ [extracellular space] ⇌ Cu2+ [periplasm]

380. Copper transport via ABC system, periplasmatic
   ATP [cytosol] + Cu2+ [periplasm] + H2O [cytosol] → ADP [cytosol] + Cu2+ [cytosol] + H+ [cytosol] + phosphate [cytosol]

381. Copper export via ATPase, periplasmatic
   ATP [cytosol] + Cu2+ [cytosol] + H2O [cytosol] → ADP [cytosol] + Cu2+ [periplasm] + H+ [cytosol] + phosphate [cytosol]

382. cerivastatin-M1-glucuronide diffusion extracellular to periplasm
   cerivastatin-M1-glucuronide [extracellular space] ⇌ cerivastatin-M1-glucuronide [periplasm]

383. Glucuronate transport in via proton symport cerivastatin-M1-glucuronide, periplasmatic
   cerivastatin-M1-glucuronide [periplasm] + H+ [periplasm] → cerivastatin-M1-glucuronide [cytosol] + H+ [cytosol]

384. cerivastatin-M23-glucuronide diffusion extracellular to periplasm
   cerivastatin-M23-glucuronide [extracellular space] ⇌ cerivastatin-M23-glucuronide [periplasm]

385. Glucuronate transport in via proton symport cerivastatin-M23-glucuronide, periplasmatic
   cerivastatin-M23-glucuronide [periplasm] + H+ [periplasm] → cerivastatin-M23-glucuronide [cytosol] + H+ [cytosol]

386. Cyanate diffusion extracellular to periplasm
   Cyanate [extracellular space] ⇌ Cyanate [periplasm]

387. Cyanate transport via proton symport, periplasmatic
   Cyanate [periplasm] + H+ [periplasm] → Cyanate [cytosol] + H+ [cytosol]

388. Cytidine diffusion extracellular to periplasm
   Cytidine [extracellular space] ⇌ Cytidine [periplasm]

389. cytidine transport in via proton symport, periplasmatic
   Cytidine [periplasm] + H+ [periplasm] → Cytidine [cytosol] + H+ [cytosol]

390. Cytidine Transport in via Sodium Symport, periplasmatic
   Cytidine [periplasm] + Sodium [periplasm] → Cytidine [cytosol] + Sodium [cytosol]

391. Clonazepam diffusion extracellular to periplasm
   Clonazepam [extracellular space] ⇌ Clonazepam [periplasm]

392. Deaminated Amiodarone Glucuronide (M14) diffusion extracellular to periplasm
   Deaminated Amiodarone Glucuronide (M14) [extracellular space] ⇌ Deaminated Amiodarone Glucuronide (M14) [periplasm]

393. Glucuronate transport in via proton symport Deaminated Amiodarone Glucuronide (M14), periplasmatic
   Deaminated Amiodarone Glucuronide (M14) [periplasm] + H+ [periplasm] → Deaminated Amiodarone Glucuronide (M14) [cytosol] + H+ [cytosol]

394. beta-glucuronidase reaction product export Deaminated Amiodarone (M5), periplasmatic
   Deaminated Amiodarone (M5) [cytosol] → Deaminated Amiodarone (M5) [periplasm]

395. Deaminated Amiodarone (M5) diffusion extracellular to periplasm
   Deaminated Amiodarone (M5) [extracellular space] ⇌ Deaminated Amiodarone (M5) [periplasm]

396. 2-deoxyadenosine diffusion extracellular to periplasm
   2-deoxyadenosine [extracellular space] ⇌ 2-deoxyadenosine [periplasm]

397. deoxyadenosine transport in via proton symport reversible, periplasmatic
   2-deoxyadenosine [periplasm] + H+ [periplasm] ⇌ 2-deoxyadenosine [cytosol] + H+ [cytosol]

398. Diclofenac Acyl Glucuronide diffusion extracellular to periplasm
   Diclofenac Acyl Glucuronide [extracellular space] ⇌ Diclofenac Acyl Glucuronide [periplasm]

399. Glucuronate transport in via proton symport Diclofenac Acyl Glucuronide, periplasmatic
   Diclofenac Acyl Glucuronide [periplasm] + H+ [periplasm] → Diclofenac Acyl Glucuronide [cytosol] + H+ [cytosol]

400. beta-glucuronidase reaction product export Diclofenac, periplasmatic
   Diclofenac [cytosol] → Diclofenac [periplasm]

401. Diclofenac diffusion extracellular to periplasm
   Diclofenac [extracellular space] ⇌ Diclofenac [periplasm]

402. Deoxycytidine diffusion extracellular to periplasm
   Deoxycytidine [extracellular space] ⇌ Deoxycytidine [periplasm]

403. deoxycytidine transport in via proton symport reversible, periplasmatic
   Deoxycytidine [periplasm] + H+ [periplasm] ⇌ Deoxycytidine [cytosol] + H+ [cytosol]

404. Di-N-Desethylamiodarone Glucuronide Conjugate (DDEA_Glc)  diffusion extracellular to periplasm
   Di-N-Desethylamiodarone Glucuronide Conjugate (DDEA_Glc) [extracellular space] ⇌ Di-N-Desethylamiodarone Glucuronide Conjugate (DDEA_Glc) [periplasm]

405. Glucuronate transport in via proton symport Di-N-Desethylamiodarone Glucuronide Conjugate (DDEA_Glc), periplasmatic
   Di-N-Desethylamiodarone Glucuronide Conjugate (DDEA_Glc) [periplasm] + H+ [periplasm] → Di-N-Desethylamiodarone Glucuronide Conjugate (DDEA_Glc) [cytosol] + H+ [cytosol]

406. beta-glucuronidase reaction product export Di-N-Desethylamiodarone (DDEA), periplasmatic
   Di-N-Desethylamiodarone (DDEA) [cytosol] → Di-N-Desethylamiodarone (DDEA) [periplasm]

407. Di-N-Desethylamiodarone (DDEA)  diffusion extracellular to periplasm
   Di-N-Desethylamiodarone (DDEA) [extracellular space] ⇌ Di-N-Desethylamiodarone (DDEA) [periplasm]

408. Desmethylastemozole Glucuronide diffusion extracellular to periplasm
   Desmethylastemozole Glucuronide [extracellular space] ⇌ Desmethylastemozole Glucuronide [periplasm]

409. Glucuronate transport in via proton symport Desmethylastemozole Glucuronide, periplasmatic
   Desmethylastemozole Glucuronide [periplasm] + H+ [periplasm] → Desmethylastemozole Glucuronide [cytosol] + H+ [cytosol]

410. beta-glucuronidase reaction product export Desmethylastemizole, periplasmatic
   Desmethylastemizole [cytosol] → Desmethylastemizole [periplasm]

411. Desmethylastemizole diffusion extracellular to periplasm
   Desmethylastemizole [extracellular space] ⇌ Desmethylastemizole [periplasm]

412. Gemcitabine diffusion extracellular to periplasm
   Gemcitabine [extracellular space] ⇌ Gemcitabine [periplasm]

413. Cytidine Deaminase (Gemcitabine), periplasmatic
   Gemcitabine + H2O + H+ → 2,2-Difluorodeoxyuridine + Ammonium  (periplasm)

414. 2,2-Difluorodeoxyuridine diffusion extracellular to periplasm
   2,2-Difluorodeoxyuridine [extracellular space] ⇌ 2,2-Difluorodeoxyuridine [periplasm]

415. Deoxyguanosine diffusion extracellular to periplasm
   Deoxyguanosine [extracellular space] ⇌ Deoxyguanosine [periplasm]

416. deoxyguanosine transport in via proton symport, periplasmatic
   Deoxyguanosine [periplasm] + H+ [periplasm] → Deoxyguanosine [cytosol] + H+ [cytosol]

417. 2,3-dihydroxicinnamic acid diffusion extracellular to periplasm
   2,3-dihydroxicinnamic acid [extracellular space] ⇌ 2,3-dihydroxicinnamic acid [periplasm]

418. 2,3-dihydroxicinnamic acid transport in via proton symport reversible, periplasmatic
   2,3-dihydroxicinnamic acid [periplasm] + H+ [periplasm] ⇌ 2,3-dihydroxicinnamic acid [cytosol] + H+ [cytosol]

419. 3-(2,3-Dihydroxyphenyl)propanoate diffusion extracellular to periplasm
   3-(2,3-Dihydroxyphenyl)propanoate [extracellular space] ⇌ 3-(2,3-Dihydroxyphenyl)propanoate [periplasm]

420. 3-(2,3-Dihydroxyphenyl)propanoate transport in via proton symport reversible, periplasmatic
   3-(2,3-Dihydroxyphenyl)propanoate [periplasm] + H+ [periplasm] ⇌ 3-(2,3-Dihydroxyphenyl)propanoate [cytosol] + H+ [cytosol]

421. Digoxin 16-Glucuronide diffusion extracellular to periplasm
   Digoxin 16-Glucuronide [extracellular space] ⇌ Digoxin 16-Glucuronide [periplasm]

422. Glucuronate transport in via proton symport Digoxin 16-Glucuronide, periplasmatic
   Digoxin 16-Glucuronide [periplasm] + H+ [periplasm] → Digoxin 16-Glucuronide [cytosol] + H+ [cytosol]

423. beta-glucuronidase reaction product export Digoxin, periplasmatic
   Digoxin [cytosol] → Digoxin [periplasm]

424. Digoxin diffusion extracellular to periplasm
   Digoxin [extracellular space] ⇌ Digoxin [periplasm]

425. Deoxyinosine diffusion extracellular to periplasm
   Deoxyinosine [extracellular space] ⇌ Deoxyinosine [periplasm]

426. deoxyinosine transport in via proton symport, periplasmatic
   Deoxyinosine [periplasm] + H+ [periplasm] → Deoxyinosine [cytosol] + H+ [cytosol]

427. Deleobuvir Glucuronide diffusion extracellular to periplasm
   Deleobuvir Glucuronide [extracellular space] ⇌ Deleobuvir Glucuronide [periplasm]

428. Glucuronate transport in via proton symport Deleobuvir Glucuronide, periplasmatic
   Deleobuvir Glucuronide [periplasm] + H+ [periplasm] → Deleobuvir Glucuronide [cytosol] + H+ [cytosol]

429. beta-glucuronidase reaction product export Deleobuvir, periplasmatic
   Deleobuvir [cytosol] → Deleobuvir [periplasm]

430. Deleobuvir diffusion extracellular to periplasm
   Deleobuvir [extracellular space] ⇌ Deleobuvir [periplasm]

431. Dimethylamine diffusion extracellular to periplasm
   Dimethylamine [extracellular space] ⇌ Dimethylamine [periplasm]

432. Dimethylamine transport via proton symport, reversible, periplasmatic
   Dimethylamine [periplasm] + H+ [periplasm] ⇌ Dimethylamine [cytosol] + H+ [cytosol]

433. Dimethyl sulfoxide diffusion extracellular to periplasm
   Dimethyl sulfoxide [extracellular space] ⇌ Dimethyl sulfoxide [periplasm]

434. Dimethyl sulfide diffusion extracellular to periplasm
   Dimethyl sulfide [extracellular space] ⇌ Dimethyl sulfide [periplasm]

435. beta-glucuronidase reaction product export 5-O-Desmethyl Donepezil, periplasmatic
   5-O-Desmethyl Donepezil [cytosol] → 5-O-Desmethyl Donepezil [periplasm]

436. 5-O-Desmethyl Donepezil diffusion extracellular to periplasm
   5-O-Desmethyl Donepezil [extracellular space] ⇌ 5-O-Desmethyl Donepezil [periplasm]

437. beta-glucuronidase reaction product export 6-O-Desmethyldonepezil, periplasmatic
   6-O-Desmethyldonepezil [cytosol] → 6-O-Desmethyldonepezil [periplasm]

438. 6-O-Desmethyldonepezil diffusion extracellular to periplasm
   6-O-Desmethyldonepezil [extracellular space] ⇌ 6-O-Desmethyldonepezil [periplasm]

439. Donepezil Metabolite M11 diffusion extracellular to periplasm
   Donepezil Metabolite M11 [extracellular space] ⇌ Donepezil Metabolite M11 [periplasm]

440. Glucuronate transport in via proton symport Donepezil Metabolite M11, periplasmatic
   Donepezil Metabolite M11 [periplasm] + H+ [periplasm] → Donepezil Metabolite M11 [cytosol] + H+ [cytosol]

441. Donepezil Metabolite M12 diffusion extracellular to periplasm
   Donepezil Metabolite M12 [extracellular space] ⇌ Donepezil Metabolite M12 [periplasm]

442. Glucuronate transport in via proton symport Donepezil Metabolite M12, periplasmatic
   Donepezil Metabolite M12 [periplasm] + H+ [periplasm] → Donepezil Metabolite M12 [cytosol] + H+ [cytosol]

443. Donepezil Metabolite M13 diffusion extracellular to periplasm
   Donepezil Metabolite M13 [extracellular space] ⇌ Donepezil Metabolite M13 [periplasm]

444. Glucuronate transport in via proton symport Donepezil Metabolite M13, periplasmatic
   Donepezil Metabolite M13 [periplasm] + H+ [periplasm] → Donepezil Metabolite M13 [cytosol] + H+ [cytosol]

445. Donepezil Metabolite M14 diffusion extracellular to periplasm
   Donepezil Metabolite M14 [extracellular space] ⇌ Donepezil Metabolite M14 [periplasm]

446. Glucuronate transport in via proton symport Donepezil Metabolite M14, periplasmatic
   Donepezil Metabolite M14 [periplasm] + H+ [periplasm] → Donepezil Metabolite M14 [cytosol] + H+ [cytosol]

447. beta-glucuronidase reaction product export Donepezil Metabolite M9, periplasmatic
   Donepezil Metabolite M9 [cytosol] → Donepezil Metabolite M9 [periplasm]

448. Donepezil Metabolite M9 diffusion extracellular to periplasm
   Donepezil Metabolite M9 [extracellular space] ⇌ Donepezil Metabolite M9 [periplasm]

449. Etravarine Dihydroxylated Glucuronide diffusion extracellular to periplasm
   Etravarine Dihydroxylated Glucuronide [extracellular space] ⇌ Etravarine Dihydroxylated Glucuronide [periplasm]

450. Glucuronate transport in via proton symport Etravarine Dihydroxylated Glucuronide, periplasmatic
   Etravarine Dihydroxylated Glucuronide [periplasm] + H+ [periplasm] → Etravarine Dihydroxylated Glucuronide [cytosol] + H+ [cytosol]

451. beta-glucuronidase reaction product export Etravarine Dihydroxylated (M4  M5  M6), periplasmatic
   Etravarine Dihydroxylated (M4, M5, M6) [cytosol] → Etravarine Dihydroxylated (M4, M5, M6) [periplasm]

Subsystem: Transport, periplasmatic